One subsystem of blankName (saracardoso/Metabolic_Models), a genome-scale metabolic model of Homo sapiens: 15 reactions and 45 genes.

reaction | equation | compartment | EC | gene rule | PMID
MAR04658 | 5-formiminotetrahydrofolate + glutamate → H+ + N-formimino-L-glutamate + THF | cytosol | 2.1.2.5 | FTCD | 10773664, 13672973, 14697341, 15272307, 7050870, 9677387 Closed in the default model.
Formation of homocarnosine | 4-aminobutyrate + ATP + histidine → AMP + H+ + homocarnosine + PPi | cytosol | 6.3.2.11 | CARNS1 | 448355, 487087 Closed in the default model.
Hydrolysis of homocarnosine | H2O + homocarnosine → 4-aminobutyrate + histidine | cytosol | 3.4.13.18, 3.4.13.20 | CNDP2 or CNDP1 | 2334521, 4026801
MAR04428 | H+ + histidine → CO2 + histamine | cytosol | 4.1.1.22, 4.1.1.28 | DDC or HDC | 11513473, 6778871
MAR04429 | histamine + SAM → H+ + N-methylhistamine + SAH | cytosol | 2.1.1.8 | HNMT | -
MAR04430 | H2O + N-methylhistamine + O2 → H+ + H2O2 + methylimidazole-acetaldehyde + NH3 | cytosol | 1.4.3.4 | AOC1 or MAOB or AOC3 or AOC2 or MAOA | -
MAR04431 | H2O + methylimidazole-acetaldehyde + NAD+ → 2 H+ + methylimidazoleacetic acid + NADH | cytosol | 1.2.1.5 | ALDH3B1 or ALDH3A1 or ALDH3B2 or ALDH1A3 | -
MAR08783 | H2O + histamine + O2 → H+ + H2O2 + imidazole-4-acetaldehyde + NH3 | cytosol | 1.4.3.6, 1.4.3.21, 1.4.3.22 | AOC1 or AOC3 or AOC2 | -
MAR08784 | H2O + imidazole-4-acetaldehyde + NAD+ → 2 H+ + imidazole-4-acetate + NADH | cytosol | 1.2.1.3 | ALDH3A2 or ALDH2 or ALDH1B1 or ALDH9A1 or ALDH7A1 | -
MAR04437 | histidine → H+ + NH3 + urocanate | cytosol | 4.3.1.3 | HAL | 9432011
MAR04712 | H2O + urocanate → 4-imidazolone-5-propanoate | cytosol | 4.2.1.49 | UROC1 | 14702039 Closed in the default model.
MAR04660 | 4-imidazolone-5-propanoate + H2O → H+ + N-formimino-L-glutamate | cytosol | 3.5.2.7 | AMDHD1 | 13739526, 13914653 Closed in the default model.
Formation of Methyl-Histidine | histidine + SAM ⇌ H+ + SAH + 3-Methylhistidine | cytosol | 2.1.1.- | - | 21962087
MAR05338 | acetyl-CoA + S-[2-carboxy-1-(1H-imidazol-4-yl)ethyl]-L-cysteine → CoA + H+ + N-acetyl-S-[2-carboxy-1-(1H-imidazol-4-yl)ethyl]-L-cysteine | cytosol | 2.3.1.199 | ELOVL5 or ELOVL1 or ELOVL4 or ELOVL3 or ELOVL7 or ELOVL6 or ELOVL2 | 8898873, 11669511 Closed in the default model.
MAR05339 | H2O + N-acetyl-S-[2-carboxy-1-(1H-imidazol-4-yl)ethyl]-L-cysteine → acetate + S-[2-carboxy-1-(1H-imidazol-4-yl)ethyl]-L-cysteine | cytosol | 3.5.1.- | SIRT2 or SIRT6 or ACER3 or SIRT1 or SIRT5 or OARD1 or ACY3 or MACROD1 or NAAA or SIRT3 or NTAQ1 or NTAN1 or MACROD2 or SIRT7 | 11669511, 8898873 Closed in the default model.

Subsystem: Histidine metabolism